Model Exported from COBRA Toolbox (hongzhonglu/yeast_GEM_multi_omics_analysis): Citrate cycle (TCA cycle)
Organism: Saccharomyces cerevisiae S288C
17 reactions and 24 genes.

1. citrate to cis-aconitate(3-), cytoplasmic (r_0303)
   citrate <=> cis-aconitate + H2O  (cytoplasm)
   Genes: ACO1

2. cis-aconitate(3-) to isocitrate (r_2305)
   cis-aconitate + H2O <=> isocitrate  (cytoplasm)
   Genes: ACO1

3. isocitrate dehydrogenase (NADP) (r_0659)
   isocitrate + NADP(+) <=> 2-oxoglutarate + CO2 + NADPH  (cytoplasm)
   Genes: IDP2

4. fumarase, cytoplasmic (r_0452)
   fumarate + H2O <=> (S)-malate  (cytoplasm)
   Genes: FUM1

5. malate dehydrogenase, cytoplasmic (r_0714)
   (S)-malate + NAD <=> H+ + NADH + oxaloacetate  (cytoplasm)
   Genes: MDH2

6. malate dehydrogenase (r_0713)
   (S)-malate + NAD <=> H+ + NADH + oxaloacetate  (cytoplasm)
   Genes: MDH1

7. citrate synthase (r_0300)
   acetyl-CoA + H2O + oxaloacetate => citrate + CoA + H+  (cytoplasm)
   Genes: CIT1 or CIT3

8. citrate to cis-aconitate(3-) (r_0302)
   citrate <=> cis-aconitate + H2O  (cytoplasm)
   Genes: ACO1

9. cis-aconitate(3-) to isocitrate (r_0280)
   cis-aconitate + H2O <=> isocitrate  (cytoplasm)
   Genes: ACO1

10. isocitrate dehydrogenase (NAD+) (r_0658)
   isocitrate + NAD => 2-oxoglutarate + CO2 + NADH  (cytoplasm)
   Genes: IDH1 and IDH2

11. oxoglutarate dehydrogenase (lipoamide) (r_0832)
   2-oxoglutarate + H+ + lipoamide => CO2 + S(8)-succinyldihydrolipoamide  (cytoplasm)
   Genes: (KGD2 and LPD1 and KGD1 and KGD4) or (KGD2 and LPD1 and KGD1)

12. oxoglutarate dehydrogenase (dihydrolipoamide S-succinyltransferase) (r_0831)
   CoA + S(8)-succinyldihydrolipoamide => dihydrolipoamide + succinyl-CoA  (cytoplasm)
   Genes: (KGD2 and LPD1 and KGD1 and KGD4) or (KGD2 and LPD1 and KGD1)

13. succinate-CoA ligase (ADP-forming) (r_1022)
   ADP + phosphate + succinyl-CoA => ATP + CoA + succinate  (cytoplasm)
   Genes: LSC2 and LSC1

14. fumarate reductase (r_0454)
   FADH2 + fumarate <=> FAD + H+ + succinate  (cytoplasm)
   Genes: FRD1
   Note: model.S(606,350) curated (PR #222)

15. succinate dehydrogenase (ubiquinone-6) (r_1021)
   succinate + ubiquinone-6 <=> fumarate + ubiquinol-6  (cytoplasm)
   Genes: (SDH4 and SDH9 and SDH3 and SDH2) or (SDH4 and SDH3 and SDH1 and SDH2) or (SHH4 and SDH9 and SDH3 and SDH2)

16. isocitrate dehydrogenase (r_2131)
   isocitrate + NADP(+) => 2-oxoglutarate + CO2 + NADPH  (cytoplasm)
   Genes: IDP1

17. malate dehydrogenase, peroxisomal (r_0715)
   (S)-malate + NAD <=> H+ + NADH + oxaloacetate  (cytoplasm)
   Genes: MDH3